1334 (emmaatlls/git_repository_emma): Cell Wall/Membrane/Envelope Metabolism
Organism: an organism or community that the file does not name
3 reactions and 2 genes.
The model file names no subsystems; reactions are grouped by the subsystem or pathway that their identifiers have in BiGG, VMH, KEGG or MetaCyc, so a group may be only a fragment of its pathway.

- H2O + 1D-myo-Inositol 1-phosphate -> Myo-Inositol + Phosphate in the cytosol. Myo-inositol 1-phosphatase, encoded by BIPGIN_00712.
- Phosphoenolpyruvate + UDP-N-acetyl-D-glucosamine -> Phosphate + UDP-N-acetyl-3-O-(1-carboxyvinyl)-D-glucosamine in the cytosol. UDP-N-acetylglucosamine 1-carboxyvinyltransferase, encoded by BIPGIN_03330.
- Undecaprenyl-diphospho-N-acetylmuramoyl-L-alanyl-gamma-D-glutamyl-L-lysyl-D-alanyl-D-alanine + UDP-N-acetyl-D-glucosamine <-> Undecaprenyl-diphospho-N-acetylmuramoyl-(N-acetylglucosamine)-L-alanyl-gamma-D-glutamyl-L-lysyl-D-alanyl-D-alanine + UDP + H+ in the cytosol. UDP-N-acetylglucosamine-N-acetylmuramyl-(pentapeptide)pyrophosphoryl-undecaprenol N-acetylglucosamine transferase, no gene assigned.

Genes: BIPGIN_00712, BIPGIN_03330